Path2Models BMID000000140583: Tetracycline biosynthesis
Organism: Burkholderia mallei (strain SAVP1)
2 reactions and 6 genes.
The model assigns no subsystems; reactions are grouped by the KEGG pathway of their KEGG reaction, so a group may be only a fragment of its pathway. Arrows are two-way because the pipeline did not curate directions.

1. 4-keto-anhydrotetracycline:FADH2 oxidoreductase (7-halogenating), EC 1.14.14.-
   2 H2O + FAD + 4-Dedimethylamine-4-oxo-anhydro-7-Cl-tetracycline <=> H(+) + FADH2 + dioxygen + Cl(-) + 4-Dedimethylamino-4-oxo-anhydrotetracycline  (intracellular)
   Genes: BMASAVP1_0165

2. Acetyl-CoA:carbon-dioxide ligase (ADP-forming), EC 6.4.1.2
   H(+) + malonyl-CoA(5-) + ADP + phosphate <=> acetyl-CoA(4-) + ATP + bicarbonate  (intracellular)
   Genes: BMASAVP1_0895 or BMASAVP1_1652 or BMASAVP1_A0422 or BMASAVP1_A0423 or BMASAVP1_A2157

Genes: BMASAVP1_0165, BMASAVP1_0895, BMASAVP1_1652, BMASAVP1_A0422, BMASAVP1_A0423, BMASAVP1_A2157